Path2Models BMID000000140271: Glutathione metabolism
Organism: Ferrimonas balearica (strain DSM 9799 / CCM 4581 / PAT)
20 reactions and 36 genes.
The model assigns no subsystems; reactions are grouped by the KEGG pathway of their KEGG reaction, so a group may be only a fragment of its pathway. Arrows are two-way because the pipeline did not curate directions.

1. 6-phospho-D-gluconate:NADP+ 2-oxidoreductase (decarboxylating), EC 1.1.1.-, 1.1.1.44
   CO(2) + D-ribulose 5-phosphate(2-) + NADPH ⇌ 6-phosphonatooxy-D-gluconate + NADP(+)  (intracellular)
   Genes: gndA or MetaCyc_GHY2_3260_MONOMER or MetaCyc_GHY2_1445_MONOMER

2. D-glucose-6-phosphate:NADP+ 1-oxidoreductase, EC 1.1.1.49
   H(+) + 6-O-phosphono-D-glucono-1,5-lactone + NADPH ⇌ NADP(+) + beta-D-glucose 6-phosphate(2-)  (intracellular)
   Genes: zwf or MetaCyc_GHY2_2031_MONOMER

3. Isocitrate:NADP+ oxidoreductase (decarboxylating), EC 1.1.1.42
   CO(2) + 2-oxoglutarate + NADPH ⇌ NADP(+) + isocitrate(3-)  (intracellular)
   Genes: icd or FBAL_RS10140 or FBAL_RS14420

4. glutathione:NADP+ oxidoreductase, EC 1.6.4.2, 1.8.1.7
   H(+) + glutathione disulfide(2-) + NADPH ⇌ NADP(+) + 2 glutathione  (intracellular)
   Genes: gorA or MetaCyc_GHY2_60_MONOMER

5. glutathione:hydrogen-peroxide oxidoreductase, EC 1.11.1.9
   hydrogen peroxide + 2 glutathione ⇌ glutathione disulfide(2-) + 2 H2O  (intracellular)
   Genes: FBAL_RS03560 or FBAL_RS09650 or MetaCyc_GHY2_724_MONOMER

6. glutathione:lipid-hydroperoxide oxidoreductase, EC 1.11.1.12
   lipid + glutathione disulfide(2-) + 2 H2O ⇌ alkyl hydroperoxide + 2 glutathione  (intracellular)
   Genes: MetaCyc_GHY2_724_MONOMER

7. gamma-L-glutamyl-L-cysteine:glycine ligase (ADP-forming), EC 6.3.2.3
   H(+) + glutathione + ADP + phosphate ⇌ glycine + ATP + L-gamma-glutamyl-L-cysteinate(1-)  (intracellular)
   Genes: gshB or FBAL_RS10420 or MetaCyc_GHY2_626_MONOMER or MetaCyc_GHY2_2114_MONOMER

8. L-glutamate:L-cysteine gamma-ligase (ADP-forming), EC 6.3.2.2
   H(+) + L-gamma-glutamyl-L-cysteinate(1-) + ADP + phosphate ⇌ ATP + L-cysteine zwitterion + L-glutamate  (intracellular)
   Genes: gshA or MetaCyc_GHY2_1489_MONOMER or MetaCyc_GHY2_914_MONOMER

9. L-cysteinylglycine dipeptidase, EC 3.4.11.1, 3.4.11.2, 3.4.11.23, 3.4.13.-, 3.4.13.18, 3.4.13.3
   H2O + L-cysteinylglycine ⇌ glycine + L-cysteine zwitterion  (intracellular)
   Genes: pepN or FBAL_RS04715 or FBAL_RS15740 or pepA or pepB or FBAL_RS04710 or MetaCyc_GHY2_952_MONOMER

10. R04951, EC 3.4.11.1, 3.4.11.2, 3.4.11.23, 3.4.13.-
   H2O + R-S-Cysteinylglycine ⇌ S-alkyl-L-cysteine + glycine  (intracellular)
   Genes: pepN or FBAL_RS04715 or FBAL_RS15740 or pepA or pepB or FBAL_RS04710

11. (5-Glutamyl)-peptide:amino-acid 5-glutamyltransferase, EC 2.3.2.2
   H2O + R-S-Glutathione ⇌ H(+) + R-S-Cysteinylglycine + L-glutamate  (intracellular)
   Genes: ggt or ggt or ggt

12. glutathione gamma-glutamylaminopeptidase, EC 2.3.2.2, 3.4.11.4, 3.4.19.13
   H2O + glutathione ⇌ L-cysteinylglycine + L-glutamate  (intracellular)
   Genes: ggt or ggt or ggt

13. glutathione:L-amino-acid 5-glutamyltransferase, EC 2.3.2.2
   H(+) + an L-amino acid + glutathione ⇌ 5-L-glutamyl amino acid + L-cysteinylglycine  (intracellular)
   Genes: ggt or ggt or ggt or MetaCyc_GHY2_1554_MONOMER or MetaCyc_GHY2_2655_MONOMER or MetaCyc_GHY2_3191_MONOMER

14. (5-L-Glutamyl)-L-amino-acid 5-glutamyltransferase (cyclizing), EC 2.3.2.4
   H(+) + an L-amino acid + 5-oxo-L-prolinate ⇌ 5-L-glutamyl amino acid  (intracellular)

15. 5-oxo-L-proline amidohydrolase (ATP-hydrolysing), EC 3.5.2.9
   2 H2O + ATP + 5-oxo-L-prolinate ⇌ H(+) + ADP + L-glutamate + phosphate  (intracellular)

16. RX:glutathione R-transferase, EC 2.5.1.18
   hexyl group + R-S-Glutathione ⇌ glutathione + RX  (intracellular)
   Genes: FBAL_RS00910 or FBAL_RS15225

17. glutathionylspermidine:glutathione ligase (ADP-forming), EC 6.3.1.9
   H(+) + trypanothione(1+) + ADP + phosphate ⇌ glutathionylspermidinium(2+) + ATP + glutathione  (intracellular)
   Genes: MetaCyc_GHY2_2330_MONOMER

18. S-adenosylmethioninamine:spermidine 3-aminopropyltransferase, EC 2.5.1.16, 2.5.1.22
   H(+) + 5'-S-methyl-5'-thioadenosine + spermine(4+) ⇌ spermidine(3+) + S-adenosylmethioninaminium  (intracellular)
   Genes: speE

19. S-adenosylmethioninamine:putrescine 3-aminopropyltransferase, EC 2.5.1.16
   H(+) + spermidine(3+) + 5'-S-methyl-5'-thioadenosine ⇌ putrescine + S-adenosylmethioninaminium  (intracellular)
   Genes: speE or MetaCyc_GHY2_637_MONOMER

20. S-adenosylmethioninamine:cadaverine 3-aminopropyltransferase, EC 2.5.1.16
   H(+) + 5'-S-methyl-5'-thioadenosine + aminopropylcadaverine ⇌ S-adenosylmethioninaminium + cadaverine  (intracellular)
   Genes: speE

Genes: gndA, MetaCyc_GHY2_3260_MONOMER, MetaCyc_GHY2_1445_MONOMER, zwf, MetaCyc_GHY2_2031_MONOMER, speE, MetaCyc_GHY2_637_MONOMER, pepN, FBAL_RS04715, FBAL_RS15740, pepA, pepB, FBAL_RS04710, ggt, FBAL_RS03560, FBAL_RS09650, MetaCyc_GHY2_724_MONOMER, icd, FBAL_RS10140, FBAL_RS14420, gshB, FBAL_RS10420, MetaCyc_GHY2_626_MONOMER, MetaCyc_GHY2_2114_MONOMER, gshA, MetaCyc_GHY2_1489_MONOMER, MetaCyc_GHY2_914_MONOMER, MetaCyc_GHY2_952_MONOMER, MetaCyc_GHY2_1554_MONOMER, MetaCyc_GHY2_2655_MONOMER, MetaCyc_GHY2_3191_MONOMER, FBAL_RS00910, FBAL_RS15225, gorA, MetaCyc_GHY2_60_MONOMER, MetaCyc_GHY2_2330_MONOMER